1196179.3 (emmamglass/PATHGENN): Ubiquinone and other terpenoid-quinone biosynthesis
Organism: Listeria monocytogenes serotype 1/2a str. 99-6370
20 reactions and 22 genes.
The model file names no subsystems; reactions are grouped by the subsystem or pathway that their identifiers have in BiGG, VMH, KEGG or MetaCyc, so a group may be only a fragment of its pathway.
Gene identifiers with a prefix, such as lmn:LM5578_1823, appear to be sequence matches in KEGG and can belong to other species.

1. Menf, EC 5.4.4.2, 5.4.99.6
   Chorismate <-> Isochorismate  (cytosol)
   Genes: lmn:LM5578_1823

2. Sephchc Synthase, EC 2.2.1.9
   2-Oxoglutarate + H+ + Isochorismate -> CO2 + 2-Succinyl-5-enolpyruvyl-6-hydroxy-3-cyclohexene-1-carboxylate  (cytosol)
   Genes: lmn:LM5578_1822

3. 5-Enolpyruvoyl-6-Hydroxy-2-Succinylcyclohex-3-Ene-1-Carboxylate Pyruvate-Lyase [(1R,6R)-6-Hydroxy-2-Succinylcyclohexa-2,4-Diene-1-Carboxylate-Forming], EC 4.2.99.20
   2-Succinyl-5-enolpyruvyl-6-hydroxy-3-cyclohexene-1-carboxylate -> Pyruvate + SHCHC  (cytosol)
   Genes: lmn:LM5578_1821

4. (1R,6R)-6-hydroxy-2-succinylcyclohexa-2,4-diene-1-carboxylate hydrolyase (2-succinylbenzoate-forming), EC 4.2.1.113
   SHCHC -> Succinylbenzoate + H2O  (cytosol)
   Genes: lmn:LM5578_2715

5. O-Succinylbenzoate:CoA ligase (AMP-forming), EC 6.2.1.26
   Succinylbenzoate + ATP + CoA -> Succinylbenzoyl-CoA + PPi + AMP + H+  (cytosol)
   Genes: lmn:LM5578_1819

6. Naphthoate Synthase, EC 4.1.3.36
   H+ + Succinylbenzoyl-CoA <-> H2O + 1,4-Dihydroxy-2-naphthoyl-CoA  (cytosol)
   Genes: lmo:lmo1673

7. 1,4-dihydroxy-2-naphthoyl-CoA hydrolase, EC 3.1.2.28
   1,4-Dihydroxy-2-naphthoyl-CoA + H2O -> CoA + H+ + 1-4-Dihydroxy-2-naphthoate  (cytosol)
   Genes: jeo:JMA_25900

8. rxn04673, EC 2.5.1.-
   1-4-Dihydroxy-2-naphthoate + Phytyl diphosphate -> Demethylphylloquinone + CO2 + PPi + 2 H+  (cytosol)
   Genes: cml:BN424_3470 or lmo:lmo1677

9. rxn04674, EC 2.1.1.163
   Demethylphylloquinone + S-Adenosyl-L-methionine -> Vitamin K1 + S-Adenosyl-homocysteine + H+  (cytosol)
   Genes: lmo:lmo1931 or rip:RIEPE_0542 or tba:TERMP_01399

10. R05614, EC 2.1.1.64
   2-Octaprenyl-3-methyl-5-hydroxy-6-methoxy-1,4-benzoquinone + S-Adenosyl-L-methionine <-> Ubiquinone-8 + S-Adenosyl-homocysteine + 3 H+  (cytosol)
   Genes: span:AWL63_07680

11. S-Adenosyl-L-Methionine:3-(All-Trans-Octaprenyl)Benzene-1,2-Diol 2-O-Methyltransferase, EC 2.1.1.222
   2-Octaprenyl-6-hydroxyphenol + S-Adenosyl-L-methionine <-> 2-Octaprenyl-6-methoxyphenol + S-Adenosyl-homocysteine + H+  (cytosol)
   Genes: span:AWL63_07680

12. S-Adenosyl-L-Methionine:3-Polyprenylcatechol 1-O-Methyltransferase;, EC 2.1.1.-, 2.1.1.222
   3-Polyprenylcatechol + S-Adenosyl-L-methionine <-> 2-Polyprenyl-6-methoxyphenol + S-Adenosyl-homocysteine + H+  (cytosol)
   Genes: span:AWL63_07680

13. R08781, EC 2.1.1.114, 2.1.1.64
   2-Polyprenyl-3-methyl-5-hydroxy-6-methoxy-1,4-benzoquinone + S-Adenosyl-L-methionine <-> Q + S-Adenosyl-homocysteine  (cytosol)
   Genes: span:AWL63_07680

14. R08774, EC 2.1.1.201
   2-Polyprenyl-6-methoxy-1,4-benzoquinone + S-Adenosyl-L-methionine <-> 2-Polyprenyl-3-methyl-6-methoxy-1,4-benzoquinone + S-Adenosyl-homocysteine + H+  (cytosol)
   Genes: lmo:lmo1931 or rip:RIEPE_0542 or tba:TERMP_01399

15. S-Adenosyl-L-Methione:Demethylmenaquinone Methyltransferase, EC 2.1.1.163
   2dmmq7 + S-Adenosyl-L-methionine <-> S-Adenosyl-homocysteine + H+ + mql7  (cytosol)
   Genes: lmo:lmo1931 or rip:RIEPE_0542 or tba:TERMP_01399

16. S-adenosyl-L-methione:demethylmenaquinol methyltransferase, EC 2.1.1.163
   Demethylmenaquinol + S-Adenosyl-L-methionine <-> S-Adenosyl-homocysteine + H+ + Menaquinol  (cytosol)
   Genes: lmo:lmo1931 or rip:RIEPE_0542 or tba:TERMP_01399

17. Nadh:Menaquinone Oxidoreductase, EC 1.6.5.2
   mql7 + NADH + H+ <-> Menaquinol + NAD  (cytosol)
   Genes: lmn:LM5578_1991 or cpip:CJF12_05165 or dgi:Desgi_2643 or lmn:LM5578_0470

18. Tyrosine Transaminase, EC 2.6.1.1, 2.6.1.5, 2.6.1.57
   L-Tyrosine + 2-Oxoglutarate <-> p-hydroxyphenylpyruvate + L-Glutamate  (cytosol)
   Genes: pfu:PF0522 or mdv:C5Q96_00430 or lmn:LM5578_2098 or lmn:LM5578_2126

19. rxn03397_c, EC 2.1.1.201
   2-Octaprenyl-6-methoxy-1,4-benzoquinone + S-Adenosyl-L-methionine -> 2-Octaprenyl-3-methyl-6-methoxy-1,4-benzoquinone + S-Adenosyl-homocysteine + H+  (cytosol)
   Genes: lmo:lmo1931 or rip:RIEPE_0542 or tba:TERMP_01399

20. 4-Hydroxybenzoyl-CoA hydrolase, EC 3.1.2.23
   4-Hydroxybenzoyl-CoA + H2O -> 4-Hydroxybenzoate + CoA + H+  (cytosol)
   Genes: pbb:AKN87_06390